The Consensus Genome-Scale Metabolic Model of Yeast (SchubertP/DeleteriousGenes): Transport [c, er]
Organism: Saccharomyces cerevisiae S288C
36 reactions and 8 genes.

- CO2 [cytoplasm] ⇌ CO2 [endoplasmic reticulum]. CO2 transport, no gene assigned. MetaNetX MNXR96810.
- CoA [cytoplasm] ⇌ CoA [endoplasmic reticulum]. coenzyme A transport, no gene assigned. MetaNetX MNXR96815.
- dolichyl phosphate [cytoplasm] ⇌ dolichyl phosphate [endoplasmic reticulum]. dolichol phosphate transport, no gene assigned.
- ergosterol [endoplasmic reticulum] ⇌ ergosterol [cytoplasm]. ergosterol transport, no gene assigned. MetaNetX MNXR97950. Closed in the default model.
- ergosta-5,7,22,24(28)-tetraen-3beta-ol [cytoplasm] ⇌ ergosta-5,7,22,24(28)-tetraen-3beta-ol [endoplasmic reticulum]. ergosta-5,6,22,24,(28)-tetraen-3beta-ol transport, no gene assigned. MetaNetX MNXR97951.
- H2O [cytoplasm] ⇌ H2O [endoplasmic reticulum]. water diffusion, encoded by AQY2 or AQY1. MetaNetX MNXR98641.
- sulphate [cytoplasm] ⇌ sulphate [endoplasmic reticulum]. Putative sulfate transporter YPR003C, encoded by YPR003C.
- H+ [cytoplasm] ⇌ H+ [endoplasmic reticulum]. H+ diffusion, no gene assigned. MetaNetX MNXR100765.
- Mannan [cytoplasm] ⇌ Mannan [endoplasmic reticulum]. mannan transport, no gene assigned. MetaNetX MNXR101396.
- NADPH [cytoplasm] ⇌ NADPH [endoplasmic reticulum]. NADPH transport, no gene assigned. MetaNetX MNXR101894.
- NADP(+) [cytoplasm] ⇌ NADP(+) [endoplasmic reticulum]. NADP(+) transport, no gene assigned. MetaNetX MNXR101896.
- oxygen [cytoplasm] ⇌ oxygen [endoplasmic reticulum]. O2 transport, no gene assigned. MetaNetX MNXR102090.
- palmitoyl-CoA [cytoplasm] ⇌ palmitoyl-CoA [endoplasmic reticulum]. palmitoyl-CoA transport, no gene assigned. MetaNetX MNXR103046.
- (S)-2,3-epoxysqualene [endoplasmic reticulum] ⇌ (S)-2,3-epoxysqualene [cytoplasm]. squalene-2,3-epoxide transport, no gene assigned. MetaNetX MNXR104505.
- squalene [cytoplasm] ⇌ squalene [endoplasmic reticulum]. squalene transport, no gene assigned. MetaNetX MNXR104530.
- ATP [cytoplasm] + H2O [cytoplasm] + Mn(2+) [cytoplasm] ⇌ ADP [cytoplasm] + H+ [cytoplasm] + phosphate [cytoplasm] + Mn(2+) [endoplasmic reticulum]. Manganese-transporting ATPase 1 (EC 3.6.3.-), encoded by SPF1.
- H+ [cytoplasm] + O-phosphoethanolamine [cytoplasm] ⇌ H+ [endoplasmic reticulum] + O-phosphoethanolamine [endoplasmic reticulum]. O-phosphoethanolamine transport, no gene assigned. MetaNetX MNXR135002.
- acetate [cytoplasm] ⇌ acetate [endoplasmic reticulum]. acetate transport, no gene assigned. MetaNetX MNXR95431.
- ADP [cytoplasm] ⇌ ADP [endoplasmic reticulum]. ADP transport, no gene assigned. MetaNetX MNXR95484.
- ATP [cytoplasm] ⇌ ATP [endoplasmic reticulum]. ATP transport, no gene assigned. MetaNetX MNXR96140.
- glutathione [cytoplasm] ⇌ glutathione [endoplasmic reticulum]. glutathione transport, no gene assigned. MetaNetX MNXR100449.
- hexacosanoyl-CoA [cytoplasm] ⇌ hexacosanoyl-CoA [endoplasmic reticulum]. hexacosanoyl-CoA transport, no gene assigned. MetaNetX MNXR124347.
- 1D-myo-inositol 1-phosphate [endoplasmic reticulum] ⇌ 1D-myo-inositol 1-phosphate [cytoplasm]. 1D-myo-inositol 1-phosphate transport, no gene assigned. MetaNetX MNXR101573.
- L-serine [cytoplasm] ⇌ L-serine [endoplasmic reticulum]. L-serine transport, encoded by GAP1 or GNP1. MetaNetX MNXR104354.
- long-chain base phosphate backbone [endoplasmic reticulum] → long-chain base phosphate backbone [cytoplasm]. long-chain base phosphate transport, no gene assigned.
- long-chain base backbone [endoplasmic reticulum] → long-chain base backbone [cytoplasm]. long-chain base transport, no gene assigned.
- tetracosanoyl-CoA [cytoplasm] ⇌ tetracosanoyl-CoA [endoplasmic reticulum]. tetracosanoyl-CoA transport, no gene assigned. MetaNetX MNXR137463.
- UDP-D-glucose [cytoplasm] ⇌ UDP-D-glucose [endoplasmic reticulum]. UDP-D-glucose transport, no gene assigned. MetaNetX MNXR105071.
- UMP [cytoplasm] ⇌ UMP [endoplasmic reticulum]. UMP transport, no gene assigned. MetaNetX MNXR105127.
- Zn(2+) [cytoplasm] ⇌ Zn(2+) [endoplasmic reticulum]. Zinc transporter YKE4, encoded by YKE4.
- UDP [cytoplasm] ⇌ UDP [endoplasmic reticulum]. UDP transport, no gene assigned.
- D-glucose [endoplasmic reticulum] → D-glucose [cytoplasm]. glucose transport, er, no gene assigned.
- D-mannose [endoplasmic reticulum] → D-mannose [cytoplasm]. mannose transport, er, no gene assigned.
- GDP [endoplasmic reticulum] → GDP [cytoplasm]. GDP transport, er, no gene assigned.
- GDP-alpha-D-mannose [cytoplasm] ⇌ GDP-alpha-D-mannose [endoplasmic reticulum]. GDP-alpha-D-mannose transport, er, encoded by VRG4.
- protein [cytoplasm] → protein [endoplasmic reticulum]. transfer of protein into ER, no gene assigned.

Genes: AQY2, AQY1, YPR003C, SPF1, GAP1, GNP1, YKE4, VRG4